Valine, leucine and isoleucine biosynthesis in Streptococcus pneumoniae D39
Subsystem of Streptococcus pneumoniae D39 Genome-Scale Metabolic Model (khoa-yelo/StrPne), a genome-scale metabolic model of Streptococcus pneumoniae D39. It holds 4 reactions and 1 gene.
The model file names no subsystems; reactions are grouped by the subsystem or pathway that their identifiers have in BiGG, VMH, KEGG or MetaCyc, so a group may be only a fragment of its pathway.

- (S)-2-Aceto-2-hydroxybutanoate ⇌ (R)-3-Hydroxy-3-methyl-2-oxopentanoate in the cytosol. ketol-acid reductoisomerase (EC 1.1.1.86), encoded by SPD_0406.
- (R)-3-Hydroxy-3-methyl-2-oxopentanoate + H+ + Nicotinamide adenine dinucleotide phosphate - reduced ⇌ (R)-2,3-Dihydroxy-3-methylpentanoate + Nicotinamide adenine dinucleotide phosphate in the cytosol. ketol-acid reductoisomerase (EC 1.1.1.86), encoded by SPD_0406.
- (S)-2-Acetolactate ⇌ 3-Hydroxy-3-methyl-2-oxobutanoic acid in the cytosol. ketol-acid reductoisomerase (EC 1.1.1.86), encoded by SPD_0406.
- 3-Hydroxy-3-methyl-2-oxobutanoic acid + H+ + Nicotinamide adenine dinucleotide phosphate - reduced ⇌ (R)-2,3-Dihydroxy-3-methylbutanoate + Nicotinamide adenine dinucleotide phosphate in the cytosol. ketol-acid reductoisomerase (EC 1.1.1.86), encoded by SPD_0406.